A KEGG organism pathway
Organism: Calothrix sp. 336/3 (Prokaryotes > Bacteria > Cyanobacteriota > Calothrix)
Derived from the reference map by orthology, which does not show that the pathway is active here.

Genes:
  IJ00_16565: D-alanyl-D-alanine dipeptidase [K08641; EC 3.4.13.22]
  IJ00_25150: D-alanine--D-alanine ligase [K01921; EC 6.3.2.4]
  IJ00_17680: alanine racemase [K01775; EC 5.1.1.1]
  IJ00_04560: UDP-N-acetylmuramoyl-tripeptide--D-alanyl-D-alanine ligase [K01929; EC 6.3.2.10]
  IJ00_19465: phospho-N-acetylmuramoyl-pentapeptide-transferase [K01000; EC 2.7.8.13]
  IJ00_16325: UDP-N-acetylglucosamine--N-acetylmuramyl-(pentapeptide) pyrophosphoryl-UDP N-acetylglucosamine transferase [K02563; EC 2.4.1.227]
  IJ00_12865: D-alanyl-D-alanine carboxypeptidase [K07260; EC 3.4.17.14]
  IJ00_16015: hypothetical protein [K07260; EC 3.4.17.14]

Name of this pathway: Vancomycin resistance - Calothrix sp. 336/3
KEGG pathway calh01502
Class: Human Diseases > Drug resistance: antimicrobial
